Fatty acid synthesis in an organism or community that the file does not name
Subsystem of SRR9220474.asm1 (Gibbons-Lab/2021_microbiome_course_data), a genome-scale metabolic model of an organism or community that the file does not name. It holds 4 reactions and 1 gene.
The model file names no subsystems; reactions are grouped by the subsystem or pathway that their identifiers have in BiGG, VMH, KEGG or MetaCyc, so a group may be only a fragment of its pathway.

- Dodecanoyl-ACP (n-C12:0ACP) + 2 H+ + Malonyl-[acyl-carrier protein] + NADPH => Acyl carrier protein + CO2 + H2O + NADP+ + Cis-tetradec-7-enoyl-[acyl-carrier protein] (n-C14:1) in the cytosol. Fatty acid biosynthesis (n-C14:1), no gene assigned.
- Acetyl-CoA + 23 H+ + 8 Malonyl CoA + 16 NADPH => 8 CO2 + 9 CoA + 7 H2O + 16 NADP+ + Octadecanoate (n-C18:0) in the cytosol. B-ketoacyl synthetase (octadecanoate) (EC 2.3.1.41), encoded by k141_26_12.
- Acetyl-CoA + 22 H+ + 8 Malonyl CoA + 15 NADPH => 8 CO2 + 9 CoA + 7 H2O + 15 NADP+ + Octadecenoate (n-C18:1) in the cytosol. B-ketoacyl synthetase (n-C18:1), encoded by k141_26_12.
- Acetyl-CoA + 19 H+ + 7 Malonyl CoA + 13 NADPH => 7 CO2 + 8 CoA + 6 H2O + Hexadecenoate (n-C16:1) + 13 NADP+ in the cytosol. B-ketoacyl synthetase (n-C16:1), encoded by k141_26_12.